Lysine degradation - Lacticaseibacillus paracasei subsp. paracasei
KEGG pathway lpap00310
Organism: Lacticaseibacillus paracasei subsp. paracasei (Prokaryotes > Bacteria > Bacilli > Lacticaseibacillus)
Derived from the reference map by orthology, which does not show that the pathway is active here.
Class: Metabolism > Amino acid metabolism

[Reactions]
  5-Oxopentanoate <=> Glutarate. 5-Oxopentanoate + NAD+ + H2O <=> Glutarate + NADH + H+ (R02401, EC 1.2.1.20). Catalysed by succinate-semialdehyde dehydrogenase / glutarate-semialdehyde dehydrogenase: LBPC_2209.
  Acetoacetyl-CoA => Acetyl-CoA. 2 Acetyl-CoA <=> CoA + Acetoacetyl-CoA (R00238, EC 2.3.1.9). Catalysed by acetyl-CoA C-acetyltransferase: LBPC_1703.
  Enzyme N6-(dihydrolipoyl)lysine => Enzyme N6-(lipoyl)lysine. Enzyme N6-(dihydrolipoyl)lysine + NAD+ <=> Enzyme N6-(lipoyl)lysine + NADH + H+ (R07618, EC 1.8.1.4). Catalysed by dihydrolipoyl dehydrogenase: LBPC_1240, LBPC_1369.
